# Degradation of aromatic compounds - Xanthomonas tesorieronis
KEGG pathway xts01220
Organism: Xanthomonas tesorieronis (Prokaryotes > Bacteria > other Gammaproteobacteria > Xanthomonas)
Genes are placed on KEGG's reference pathway by orthology. The organism may not use every step.
Only part of this genome's gene assignments is listed here.
Class: Pathway map

Reactions:
2-Oxo-2,3-dihydrofuran-5-acetate => 3-Oxoadipate. 2-Oxo-2,3-dihydrofuran-5-acetate + H2O <=> 3-Oxoadipate (R02991, EC 3.1.1.24). Catalysed by 3-oxoadipate enol-lactonase: pcaD (AB3X08_01700).
1-Hydroxymethylnaphthalene => 1-Naphthaldehyde. 1-Hydroxymethylnaphthalene + NAD+ <=> 1-Naphthaldehyde + NADH + H+ (R06917, EC 1.1.1.1). Catalysed by alcohol dehydrogenase, propanol-preferring: adhP (AB3X08_00160).
(2-Naphthyl)methanol => 2-Naphthaldehyde. (2-Naphthyl)methanol + NAD+ <=> 2-Naphthaldehyde + NADH + H+ (R06927, EC 1.1.1.1). Catalysed by alcohol dehydrogenase, propanol-preferring: adhP.
